# De Novo Triacylglycerol Biosynthesis TG(i-20:0/20:0/i-17:0) (SMP0040121, PW041025)

Organism: Homo sapiens
Category: Metabolite Pathway / Metabolic

## Summary
A triglyceride (TG, triacylglycerol, TAG, or triacylglyceride) is an ester derived from glycerol and three fatty acids. Triglycerides are the main constituents of body fat in humans and other animals, as well as vegetable fat. They are also present in the blood to enable the bidirectional transference of adipose fat and blood glucose from the liver, and are a major component of human skin oils. (Wikipedia) De novo biosynthesis of triglycerides is also known as the phosphatidic acid pathway, and it is mainly associated with the liver and adipose tissue. All membrane-localized enzymes are coloured dark green in the image. First, dihydroxyacetone phosphate (or glycerone phosphate) from glycolysis is used by the cytosolic enzyme glycerol-3-phosphate dehydrogenase [NAD(+)] to synthesize sn-glycerol 3-phosphate. Second, the mitochondrial outer membrane enzyme glycerol-3-phosphate acyltransferase esterifies an acyl-group to the sn-1 position of sn-glycerol 3-phosphate to form 1-acyl-sn-glycerol 3-phosphate (lysophosphatidic acid or LPA). The next three steps are localized to the endoplasmic reticulum membrane. The enzyme 1-acyl-sn-glycerol-3-phosphate acyltransferase converts LPA into phosphatidic acid (1,2-diacyl-sn-glycerol 3-phosphate) by esterifying an acyl-group to the sn-2 position of the glycerol backbone. Next, magnesium-dependent phosphatidate phosphatase catalyzes the conversion of phosphatidic acid into diacylglycerol. Last, the enzyme diacylglycerol O-acyltransferase synthesizes triacylglycerol from diacylglycerol and a fatty acyl-CoA.

## Proteins
Glycerol-3-phosphate acyltransferase 1, mitochondrial (GPAM, Q9HCL2); Glycerol-3-phosphate dehydrogenase [NAD(+)], cytoplasmic (GPD1, P21695); 1-acyl-sn-glycerol-3-phosphate acyltransferase alpha (AGPAT1, Q99943); Diacylglycerol O-acyltransferase 1 (DGAT1, O75907); Phosphatidate phosphatase LPIN1 (LPIN1, Q14693)

## Metabolites
Coenzyme A; DG(i-20:0/20:0/0:0); Dihydroxyacetone phosphate; Eicosanoyl-CoA; Glycerol 3-phosphate; Hydrogen Ion; Isoeicosanoyl-CoA; Isoheptadecanoyl-CoA; LPA(i-20:0/0:0); NAD; NADH; PA(i-20:0/20:0); Phosphate; TG(i-20:0/20:0/i-17:0); Water

## Reactions and transport
1. NADH + Dihydroxyacetone phosphate + Hydrogen Ion => NAD + Glycerol 3-phosphate; enzyme: Glycerol-3-phosphate dehydrogenase [NAD(+)], cytoplasmic (GPD1)
2. Isoeicosanoyl-CoA + Glycerol 3-phosphate => Coenzyme A + LPA(i-20:0/0:0); enzyme: Glycerol-3-phosphate acyltransferase 1, mitochondrial (GPAM)
3. Eicosanoyl-CoA + LPA(i-20:0/0:0) => Coenzyme A + PA(i-20:0/20:0); enzyme: 1-acyl-sn-glycerol-3-phosphate acyltransferase alpha (AGPAT1)
4. Water + PA(i-20:0/20:0) => Phosphate + DG(i-20:0/20:0/0:0); enzyme: Phosphatidate phosphatase LPIN1 (LPIN1)
5. Isoheptadecanoyl-CoA + DG(i-20:0/20:0/0:0) => Coenzyme A + TG(i-20:0/20:0/i-17:0); enzyme: Diacylglycerol O-acyltransferase 1 (DGAT1)

## Linked pathways
Glycolysis via Dihydroxyacetone phosphate

## References
PMID 18238778, PMID 21873652, PMID 16214399, PMID 8944226, PMID 24549054, PMID 7772607, PMID 14702039, PMID 17974005